Betaproteobacteria_bacterium (AuReMe/HoloInteract): pyruvate fermentation to butanol I
Organism: Betaproteobacteria bacterium
3 reactions and 6 genes.

1. pyruvate ferredoxin oxidoreductase (PYRUFLAVREDUCT-RXN)
   pyruvate + CoA + 2 an oxidized ferredoxin [iron-sulfur] cluster <=> acetyl-CoA + CO2 + 2 a reduced ferredoxin [iron-sulfur] cluster + H+  (cytosol)
   Genes: (IPN24_20455) or (IPN24_20450)

2. acetyl-CoA C-acetyltransferase (ACETYL-COA-ACETYLTRANSFER-RXN)
   2 acetyl-CoA <=> acetoacetyl-CoA + CoA  (cytosol)
   Genes: (IPN24_19440) or (IPN24_06435) or (IPN24_19410)

3. 3-hydroxyacyl-CoA dehydrogenase (RXN-11662)
   (S)-3-hydroxybutanoyl-CoA + NAD+ <=> acetoacetyl-CoA + NADH + H+  (cytosol)
   Genes: IPN24_15690